Fatty Acid Metabolism in an organism or community that the file does not name
Subsystem of SRR9221957.asm1 (Gibbons-Lab/2021_microbiome_course_data), a genome-scale metabolic model of an organism or community that the file does not name. It holds 12 reactions and 3 genes.
The model file names no subsystems; reactions are grouped by the subsystem or pathway that their identifiers have in BiGG, VMH, KEGG or MetaCyc, so a group may be only a fragment of its pathway.

1. Stearoyl CoA desaturase  n C180CoA   n C181CoA (DESAT18), EC 1.14.19.1
   H+ + NADPH + O2 + Stearoyl-CoA (n-C18:0CoA) → 2 H2O + NADP+ + Octadecenoyl-CoA (n-C18:1CoA)  (cytosol)

2. Fatty acid  CoA ligase  tetradecenoate (FACOAL141), EC 6.2.1.3
   ATP + CoA + Tetradecenoate (n-C14:1) → AMP + Diphosphate + Tetradecenoyl-CoA (n-C14:1CoA)  (cytosol)
   Genes: k79_63_63

3. FAO11
   ATP + 8 CoA + 6 FAD + 7 H2O + Hexadecenoate (n-C16:1) + 7 NAD+ → 8 Acetyl-CoA + AMP + 6 FADH2 + 7 H+ + 7 NADH + Diphosphate  (cytosol)

4. Fatty acid synthase  n C80   lumped reaction (FAS80_L), EC 2.3.1.85
   Acetyl-CoA + 8 H+ + 3 Malonyl CoA + 6 NADPH → 3 CO2 + 4 CoA + 2 H2O + 6 NADP+ + Octanoate (n-C8:0)  (cytosol)
   Genes: k79_132_23

5. Fatty acid synthase  n C100 (FAS100), EC 2.3.1.85
   3 H+ + Malonyl CoA + 2 NADPH + Octanoate (n-C8:0) → CO2 + CoA + Decanoate (n-C10:0) + H2O + 2 NADP+  (cytosol)
   Genes: k79_132_23

6. Fatty acid synthase  n C120 (FAS120), EC 2.3.1.85
   Decanoate (n-C10:0) + 3 H+ + Malonyl CoA + 2 NADPH → CO2 + CoA + Dodecanoate (n-C12:0) + H2O + 2 NADP+  (cytosol)
   Genes: k79_132_23

7. Fatty acid synthase  n C140 (FAS140), EC 2.3.1.85
   Dodecanoate (n-C12:0) + 3 H+ + Malonyl CoA + 2 NADPH → CO2 + CoA + H2O + 2 NADP+ + Tetradecanoate (n-C14:0)  (cytosol)
   Genes: k79_132_23 or k79_24_83

8. Fatty acid synthase  n C160 (FAS160), EC 2.3.1.85
   3 H+ + Malonyl CoA + 2 NADPH + Tetradecanoate (n-C14:0) → CO2 + CoA + H2O + Hexadecanoate (n-C16:0) + 2 NADP+  (cytosol)
   Genes: k79_132_23

9. Fatty acid synthase  n C180 (FAS180), EC 2.3.1.85
   3 H+ + Hexadecanoate (n-C16:0) + Malonyl CoA + 2 NADPH → CO2 + CoA + H2O + 2 NADP+ + Octadecanoate (n-C18:0)  (cytosol)
   Genes: k79_132_23

10. Fatty acid synthase  n C181 (FAS181)
   4 H+ + Hexadecanoate (n-C16:0) + Malonyl CoA + 3 NADPH + O2 → CO2 + CoA + 3 H2O + 3 NADP+ + Octadecenoate (n-C18:1)  (cytosol)
   Genes: k79_132_23

11. Fatty acid synthase  n C161 (FAS161)
   4 H+ + Malonyl CoA + 3 NADPH + O2 + Tetradecanoate (n-C14:0) → CO2 + CoA + 3 H2O + Hexadecenoate (n-C16:1) + 3 NADP+  (cytosol)
   Genes: k79_132_23

12. Long-Chain-Fatty-Acid Coenzyme A Ligase (HMR_0188)
   ATP + CoA + Dodecanoate (n-C12:0) → AMP + Dodecanoyl-CoA (n-C12:0CoA) + Diphosphate  (cytosol)
   Genes: k79_63_63

Genes: k79_63_63, k79_132_23, k79_24_83